One subsystem of Generated by homology with MetaCyc database (JunGeng/Microbiota-D3), a genome-scale metabolic model of Anaerobutyricum hallii DSM 3353: 5 reactions and 6 genes.

reaction | equation | compartment | EC | gene rule | PMID
acetyl-CoA C-acetyltransferase;acetoacetyl-CoA thiolase;acetyl-CoA acetyltransferase;acetoacetyl-CoA beta-ketothiolase | 2 acetyl-CoA <-> acetoacetyl-CoA + CoA | system | 2.3.1.9 | KDJ91_RS14535 | -
(S)-3-hydroxybutyryl-CoA dehydrogenase;hydroxybutyryl-coA dehydrogenase;(S)-3-hydroxybutanoyl-CoA dehydrogeanse | NAD+ + (S)-3-hydroxybutanoyl-CoA <-> acetoacetyl-CoA + NADH + H+ | system | 1.1.1.35 | KDJ91_RS14525 | -
butyryl-CoA dehydrogenase;butanoyl-CoA dehydrogenase | butanoyl-CoA + ETF-Oxidized + H+ <-> crotonyl-CoA + ETF-Reduced | system | 1.3.8.1 | KDJ91_RS05210 or KDJ91_RS14520 | 13130521, 13319294, 13130522, 7601336
crotonyl-CoA hydratase;(S)-3-hydroxybutanoyl-CoA hydratase;crotonase;(S)-3-hydroxybutanoyl-CoA hydro-lyase (crotonoyl-CoA-forming);3-hydroxybutyryl-CoA dehydratase | (S)-3-hydroxybutanoyl-CoA <-> crotonyl-CoA + H2O | system | 4.2.1.150 | KDJ91_RS14530 | -
glutaconyl-CoA decarboxylase | (E)-glutaconyl-CoA + H+ -> CO2 + crotonyl-CoA | system | - | KDJ91_RS05525 | -

Genes: KDJ91_RS14535, KDJ91_RS05210, KDJ91_RS14520, KDJ91_RS14530, KDJ91_RS14525, KDJ91_RS05525

Subsystem: L-glutamate degradation V (via hydroxyglutarate)